A KEGG organism pathway
Organism: Pseudomonas chlororaphis subsp. aurantiaca (Prokaryotes > Bacteria > other Gammaproteobacteria > Pseudomonas)
Genes are placed on KEGG's reference pathway by orthology. The organism may not use every step.

## Interactions and regulation (reference wiring, genes placed by orthology)
* Key: -> activation, -| inhibition, => induced expression, =| repressed expression, --- binding, -+- dissociation, ..> indirect effect, -/- lost interaction, ... state change.
* Sulfate/Thiosulfate is linked to the complex of JM49_29450 [cysA] + JM49_29455 [cysW] + JM49_29460 [cysU] + JM49_21895 [cysP] (relation type not given)
* Orthophosphate is linked to the complex of JM49_00740 [pstB] + JM49_00735 [pstA] + JM49_00730 [pstC] + JM49_00725 [pstS]/JM49_11495 [pstS] (relation type not given)
* L-Lysine/L-Arginine/L-Ornithine is linked to the complex of JM49_23870 [hisQ] + JM49_23875 [hisM] + JM49_23885 [hisP] (relation type not given)
* L-Histidine is linked to the complex of JM49_23885 [hisP] + JM49_23870 [hisQ] + JM49_23875 [hisM] + JM49_23865 [hisJ] (relation type not given)
* Taurine is linked to the complex of tauB + JM49_29095 [tauC] + tauA (relation type not given)
* Alkanesulfonate is linked to the complex of ssuB group (ssuB, JM49_14670 [ssuB], JM49_29420 [ssuB], JM49_29820 [ssuB]) + ssuC group (ssuC, JM49_14675 [ssuC], JM49_29415 [ssuC], JM49_29815 [ssuC]) + JM49_01680 [ssuA] group (JM49_01680 [ssuA], JM49_14680 [ssuA], JM49_14685 [ssuA], JM49_29410 [ssuA], JM49_29825 [ssuA]) (relation type not given)
* L-Glutamate/L-Aspartate is linked to the complex of JM49_06835 [gltL] + JM49_06845 [gltJ] + JM49_06840 [gltK] + JM49_06850 [gltI] (relation type not given)
* Fe3+ is linked to the complex of JM49_01900 [afuC]/JM49_06890 [afuC] + JM49_01580 [afuB]/JM49_01905 [afuB]/JM49_27515 [afuB] + JM49_00270 [afuA] group (JM49_00270 [afuA], JM49_01575 [afuA], JM49_01910 [afuA], JM49_27510 [afuA]) (relation type not given)
* Molybdate is linked to the complex of JM49_13700 [modC] + JM49_13705 [modB] + JM49_13710 [modA] (relation type not given)
* L-Cystine is linked to the complex of JM49_29175 [tcyC] + JM49_29170 [tcyB] + JM49_01790 [tcyA]/JM49_29165 [tcyA] (relation type not given)
* L-Amino acid is linked to the complex of glnQ + JM49_25050 [aapM] + JM49_25055 [aapQ] + JM49_25060 [aapJ] (relation type not given)
* Putrescine is linked to the complex of JM49_01750 [potI]/JM49_19120 [potI] + JM49_01740 [potG]/JM49_19110 [potG] + JM49_00635 [potF] group (JM49_00635 [potF], JM49_01730 [potF], JM49_01735 [potF], JM49_14470 [potF], JM49_14800 [potF], JM49_19125 [potF], JM49_26345 [potF]) + JM49_01745 [potH]/JM49_19115 [potH] (relation type not given)
* L-Arginine/L-Ornithine is linked to the complex of JM49_08270 [aotP] + JM49_08255 [aotQ] + JM49_08260 [aotM] + JM49_08250 [aotJ]/JM49_19585 [aotJ]/JM49_25090 [aotJ] (relation type not given)
* Maltose/Maltodextrin is linked to JM49_15715 [malK]/JM49_07845 [msmX] (relation type not given)
* Betaine/Choline/L-Proline is linked to the complex of JM49_18335 [proV]/JM49_02600 [proV] + JM49_02605 [proW]/JM49_28320 [proW] + JM49_02610 [proX] group (JM49_02610 [proX], JM49_02655 [proX], JM49_14130 [proX], JM49_17985 [proX], JM49_18330 [proX], JM49_21750 [proX], JM49_28325 [proX], JM49_30400 [proX]) (relation type not given)
* Betaine/Choline/L-Proline is linked to the complex of JM49_25975 [opuA] + JM49_25960 [opuBD]/JM49_25970 [opuBD] + JM49_25965 [opuC] (relation type not given)
* Galactose oligosaccharide/Cyclomaltodextrin/Maltodextrin is linked to JM49_15715 [malK]/JM49_07845 [msmX] (relation type not given)
* L-Lysine/L-Arginine/L-Ornithine is linked to the complex of JM49_28595 [putative lysine/arginine/ornithine/histidine/octopine transport system permease protein] + JM49_28585 [putative lysine/arginine/ornithine/histidine/octopine transport system ATP-binding protein] + JM49_28600 [putative lysine/arginine/ornithine/histidine/octopine transport system permease protein] + JM49_28590 [putative lysine/arginine/ornithine/histidine/octopine transport system substrate-binding protein] (relation type not given)
* L-Valine/L-Leucine/L-Isoleucine is linked to the complex of JM49_12220 [livF] group (JM49_12220 [livF], JM49_17880 [livF], JM49_23715 [livF], JM49_27365 [livF]) + livG group (livG, JM49_12225 [livG], JM49_17900 [livG], JM49_27370 [livG]) + livM group (livM, JM49_12230 [livM], JM49_17890 [livM], JM49_27375 [livM]) + JM49_12235 [livH] group (JM49_12235 [livH], JM49_17895 [livH], JM49_23700 [livH], JM49_27380 [livH]) + JM49_12240 [livK] group (JM49_12240 [livK], JM49_17885 [livK], JM49_23695 [livK], JM49_27385 [livK]) (relation type not given)
* Melibiose/Raffinose/Isomaltotriose is linked to JM49_07845 [msmX] (relation type not given)
* Mannitol/D-Sorbitol is linked to the complex of JM49_15715 [malK]/JM49_07845 [msmX] + JM49_15710 [smoG] + JM49_15705 [smoF] + JM49_15700 [smoE] (relation type not given)
* D-Methionine is linked to the complex of JM49_29200 [metN]/JM49_30190 [metN] + JM49_29205 [metI]/JM49_30195 [metI] + JM49_29195 [metQ]/JM49_29260 [metQ]/JM49_30200 [metQ] (relation type not given)
* Urea is linked to the complex of JM49_27220 [urtE] + JM49_27215 [urtD] + JM49_27210 [urtC] + JM49_27205 [urtB] + JM49_27200 [urtA] (relation type not given)
* Sucrose/Maltose/alpha,alpha-Trehalose is linked to JM49_07845 [msmX] (relation type not given)
* Dipeptide/Heme/5-Aminolevulinate is linked to the complex of JM49_25945 [dppF] + dppD + JM49_25935 [dppC] + JM49_25930 [dppB] + JM49_01055 [dppA] group (JM49_01055 [dppA], JM49_25910 [dppA], JM49_25915 [dppA], JM49_25925 [dppA]) (relation type not given)
* alpha,alpha-Trehalose/Maltose is linked to JM49_15715 [malK] (relation type not given)
* Cellobiose is linked to JM49_07845 [msmX] (relation type not given)
* alpha-1,5-L-Arabinobiose/alpha-1,5-L-Arabinotriose/alpha-1,5-L-Arabinotetraose is linked to JM49_07845 [msmX] (relation type not given)
* Chitobiose is linked to JM49_07845 [msmX] (relation type not given)
* Phospholipid is linked to the complex of JM49_25675 [mlaF]/JM49_30055 [mlaF] + JM49_25670 [mlaE]/JM49_30050 [mlaE] + JM49_25660 [mlaC] + JM49_25665 [mlaD]/JM49_30060 [mlaD] + JM49_25655 [mlaB] (relation type not given)
* D-Glucose/D-Mannose is linked to the complex of JM49_07845 [msmX] + JM49_07840 [gtsC] + JM49_07835 [gtsB] + JM49_07830 [gtsA] (relation type not given)
* Adenosine/Inosine/Uridine is linked to the complex of JM49_26795 [bmpA] + JM49_26725 [nupC] + JM49_26715 [nupA] + JM49_26720 [nupB] (relation type not given)
* AI-2/D-Ribose/D-Xylose is linked to the complex of JM49_19985 [rbsA] + JM49_19980 [rbsC] + JM49_19990 [rbsB] (relation type not given)
* myo-Inositol is linked to the complex of JM49_18030 [inositol transport system ATP-binding protein] + JM49_18025 [inositol transport system permease protein] + JM49_18035 [inositol transport system substrate-binding protein] (relation type not given)
* Glycerol is linked to the complex of JM49_11585 [glpS] + JM49_11600 [glpQ] + JM49_11595 [glpP] + JM49_11610 [glpV] + JM49_11590 [glpT] (relation type not given)

## Genes
* JM49_21895: thiosulfate transporter subunit [K02048]
* JM49_29465: ABC transporter permease [K23163]
* JM49_29460: sulfate ABC transporter permease [K02046]
* JM49_29455: sulfate ABC transporter permease [K02047]
* JM49_29450: sulfate ABC transporter ATP-binding protein [K02045; EC 7.3.2.3]
* tauA (JM49_29085): taurine ABC transporter substrate-binding protein [K15551]
* JM49_29095: taurine ABC transporter permease [K15552]
* tauB (JM49_29090): taurine transporter ATP-binding subunit [K10831; EC 7.6.2.7]
* JM49_01680: ABC transporter substrate-binding protein [K15553]
* JM49_14680: sulfonate ABC transporter substrate-binding protein [K15553]
* JM49_14685: sulfonate ABC transporter substrate-binding protein [K15553]
* JM49_29410: nitrate ABC transporter substrate-binding protein [K15553]
* JM49_29825: nitrate ABC transporter substrate-binding protein [K15553]
* ssuC (JM49_01690): alkanesulfonate transporter permease subunit [K15554]
* JM49_14675: ABC transporter permease [K15554]
* JM49_29415: ABC transporter permease [K15554]
* JM49_29815: ABC transporter permease [K15554]
* ssuB (JM49_01695): aliphatic sulfonates transport ATP-binding subunit [K15555; EC 7.6.2.14]
* JM49_14670: sulfonate ABC transporter ATP-binding protein [K15555; EC 7.6.2.14]
* JM49_29420: ABC transporter ATP-binding protein [K15555; EC 7.6.2.14]
* JM49_29820: sulfonate ABC transporter ATP-binding protein [K15555; EC 7.6.2.14]
* JM49_13710: molybdate ABC transporter substrate-binding protein [K02020]
* JM49_13705: molybdenum ABC transporter permease [K02018]
* JM49_13700: molybdenum ABC transporter ATP-binding protein [K02017; EC 7.3.2.5]
* JM49_00270: ABC transporter permease [K02012]
* JM49_01575: iron ABC transporter substrate-binding protein [K02012]
* JM49_01910: phosphonate ABC transporter substrate-binding protein [K02012]
* JM49_27510: iron ABC transporter substrate-binding protein [K02012]
* JM49_01580: iron ABC transporter permease [K02011]
* JM49_01905: phosphonate ABC transporter permease [K02011]
* JM49_27515: iron ABC transporter permease [K02011]
* JM49_01900: sulfate ABC transporter ATP-binding protein [K02010; EC 7.2.2.7]
* JM49_06890: iron ABC transporter ATP-binding protein [K02010; EC 7.2.2.7]
* JM49_00635: ABC transporter substrate-binding protein [K11073]
* JM49_01730: spermidine/putrescine ABC transporter substrate-binding protein [K11073]
* JM49_01735: ABC transporter substrate-binding protein [K11073]
* JM49_14470: spermidine/putrescine ABC transporter substrate-binding protein [K11073]
* JM49_14800: ABC transporter substrate-binding protein [K11073]
* JM49_19125: spermidine/putrescine ABC transporter substrate-binding protein [K11073]
* JM49_26345: spermidine/putrescine ABC transporter substrate-binding protein [K11073]
* JM49_01750: spermidine/putrescine ABC transporter permease [K11074]
* JM49_19120: spermidine/putrescine ABC transporter permease [K11074]
* JM49_01745: spermidine/putrescine ABC transporter permease [K11075]
* JM49_19115: spermidine/putrescine ABC transporter permease [K11075]
* JM49_01740: transporter [K11076; EC 7.6.2.16]
* JM49_19110: transporter [K11076; EC 7.6.2.16]
* JM49_02610: glycine/betaine ABC transporter substrate-binding protein [K02002]
* JM49_02655: glycine/betaine ABC transporter substrate-binding protein [K02002]
* JM49_14130: glycine/betaine ABC transporter substrate-binding protein [K02002]
* JM49_17985: ABC transporter substrate-binding protein [K02002]
* JM49_18330: ABC transporter substrate-binding protein [K02002]
* JM49_21750: glycine/betaine ABC transporter substrate-binding protein [K02002]
* JM49_28325: histidine ABC transporter substrate-binding protein [K02002]
* JM49_30400: glycine/betaine ABC transporter substrate-binding protein [K02002]
* JM49_02605: ABC transporter permease [K02001]
* JM49_18335: ABC transporter permease [K02000; EC 7.6.2.9]
* JM49_28320: ABC transporter permease [K02001]
* JM49_02600: ABC transporter ATP-binding protein [K02000; EC 7.6.2.9]
* JM49_25965: glycine/betaine ABC transporter substrate-binding protein [K05845]
* JM49_25960: glycine/betaine ABC transporter permease [K05846]
* JM49_25970: choline ABC transporter permease [K05846]
* JM49_25975: glycine/betaine ABC transporter ATP-binding protein [K05847; EC 7.6.2.9]
* JM49_15715: ABC transporter ATP-binding protein [K10111; EC 7.5.2.-]
* JM49_07845: sugar ABC transporter ATPase [K10112; EC 7.5.2.-]
* JM49_15700: sugar ABC transporter substrate-binding protein [K10227]
* JM49_15705: sugar ABC transporter permease [K10228]
* JM49_15710: mannitol ABC transporter permease [K10229]
* JM49_25660: toluene tolerance protein [K07323]
* JM49_25665: organic solvent ABC transporter substrate-binding protein [K02067]
* JM49_30060: ABC transporter permease [K02067]
* JM49_25670: ABC transporter permease [K02066]
* JM49_30050: ABC transporter permease [K02066]
* JM49_25655: anti-sigma factor antagonist [K07122]
* JM49_25675: ABC transporter ATP-binding protein [K02065]
* JM49_30055: iron ABC transporter ATP-binding protein [K02065]
* JM49_26795: ABC transporter substrate-binding protein [K07335]
* JM49_26720: sugar ABC transporter permease [K23535]
* JM49_26725: ABC transporter permease [K23536]
* JM49_26715: ABC transporter [K23537]
* JM49_07830: sugar ABC transporter substrate-binding protein [K17315]
* JM49_07835: sugar ABC transporter permease [K17316]
* JM49_07840: sugar ABC transporter permease [K17317]
* JM49_19990: LacI family transcriptional regulator [K10439]
* JM49_19980: ABC transporter permease [K10440]
* JM49_19985: sugar ABC transporter ATPase [K10441; EC 7.5.2.7]
* JM49_19965: ribose pyranase [K06726; EC 5.4.99.62]
* JM49_18035: rhizopine-binding protein [K17213]
* JM49_18025: ABC transporter [K17214]
* JM49_18030: D-ribose transporter ATP-binding protein [K17215]
* JM49_11610: ABC transporter substrate-binding protein [K17321]
* JM49_11595: ABC transporter permease [K17322]
* JM49_11600: sugar ABC transporter permease [K17323]
* JM49_11585: ABC transporter ATP-binding protein [K17324]
* JM49_11590: ABC transporter ATP-binding protein [K17325]
* JM49_00725: phosphate-binding protein [K02040]
* JM49_11495: membrane protein [K02040]
* JM49_00730: phosphate ABC transporter permease [K02037]
* JM49_00735: phosphate ABC transporter permease [K02038]
* JM49_00740: phosphate ABC transporter ATP-binding protein [K02036; EC 7.3.2.1]
* JM49_23875: amino acid ABC transporter permease [K10015]
* JM49_23870: amino acid ABC transporter permease [K10016]
* JM49_23885: amino acid transporter [K10017; EC 7.4.2.1]
* JM49_23865: ABC transporter substrate-binding protein [K10014]
* JM49_06850: ABC transporter [K10001]
* JM49_06840: amino acid ABC transporter permease [K10002]
* JM49_06845: amino acid ABC transporter permease [K10003]
* JM49_06835: hypothetical protein [K10004; EC 7.4.2.1]
* JM49_25060: amino acid ABC transporter substrate-binding protein [K09969]
* JM49_25055: amino acid ABC transporter permease [K09970]
* JM49_25050: amino acid ABC transporter permease [K09971]
* glnQ (JM49_25045): glutamine ABC transporter ATP-binding protein [K09972; EC 7.4.2.1]
* JM49_01790: cysteine ABC transporter substrate-binding protein [K02424]
* JM49_29165: cystine transporter subunit [K02424]
* JM49_29170: amino acid ABC transporter permease [K10009]
* JM49_29175: amino acid ABC transporter ATP-binding protein [K10010; EC 7.4.2.1]
* JM49_08250: ABC transporter substrate-binding protein [K10022]
* JM49_19585: ABC transporter substrate-binding protein [K10022]
* JM49_25090: ABC transporter substrate-binding protein [K10022]
* JM49_08260: amino acid ABC transporter permease [K10023]
* JM49_08255: ABC transporter [K10024]
* JM49_08270: amino acid transporter [K10025; EC 7.4.2.1]
* JM49_28590: amino acid ABC transporter [K23055]
* JM49_28595: ABC transporter permease [K23056]
* JM49_28600: ABC transporter permease [K23057]
* JM49_28585: amino acid transporter [K23058; EC 7.4.2.1]
* JM49_12240: branched-chain amino acid ABC transporter substrate-binding protein [K01999]
* JM49_17885: ABC transporter permease [K01999]
* JM49_23695: leucine ABC transporter substrate-binding protein [K01999]
* JM49_27385: amino acid ABC transporter substrate-binding protein [K01999]
* JM49_12235: ABC transporter permease [K01997]
* JM49_17895: ABC transporter permease [K01997]
* JM49_23700: branched-chain amino acid transporter permease subunit LivH [K01997]
* JM49_27380: branched-chain amino acid transporter permease subunit LivH [K01997]
* JM49_12230: ABC transporter permease [K01998]
* JM49_17890: ABC transporter permease [K01998]
* livM (JM49_23705): leucine/isoleucine/valine transporter permease subunit [K01998]
* JM49_27375: branched-chain amino acid ABC transporter permease [K01998]
* JM49_12225: ABC transporter [K01995]
* JM49_17900: ABC transporter [K01995]
* livG (JM49_23710): leucine/isoleucine/valine transporter ATP-binding subunit [K01995]
* JM49_27370: ABC transporter [K01995]
* JM49_12220: ABC transporter [K01996]
* JM49_17880: branched-chain amino acid ABC transporter ATP-binding protein [K01996]
* JM49_23715: ABC transporter ATP-binding protein [K01996]
* JM49_27365: ABC transporter ATP-binding protein [K01996]
* JM49_29195: methionine ABC transporter substrate-binding protein [K02073]
* JM49_29260: methionine ABC transporter substrate-binding protein [K02073]
* JM49_30200: methionine ABC transporter substrate-binding protein [K02073]
* JM49_29205: ABC transporter permease [K02072]
* JM49_30195: metal ABC transporter permease [K02072]
* JM49_29200: ABC transporter [K02071]
* JM49_30190: methionine ABC transporter ATP-binding protein [K02071]
* JM49_27200: branched-chain amino acid ABC transporter substrate-binding protein [K11959]
* JM49_27205: urea ABC transporter permease [K11960]
* JM49_27210: amino acid ABC transporter permease [K11961]
* JM49_27215: urea ABC transporter ATP-binding protein [K11962]
* JM49_27220: urea ABC transporter ATP-binding protein [K11963]
* JM49_01055: peptide ABC transporter substrate-binding protein [K12368]
* JM49_25910: peptide ABC transporter substrate-binding protein [K12368]
* JM49_25915: peptide ABC transporter substrate-binding protein [K12368]
* JM49_25925: peptide ABC transporter substrate-binding protein [K12368]
* JM49_25930: peptide ABC transporter permease [K12369]
* JM49_25935: peptide transporter [K12370]
* dppD (JM49_25940): peptide ABC transporter ATP-binding protein [K12371]
* JM49_25945: peptide ABC transporter ATP-binding protein [K12372]
* JM49_12540: ABC transporter substrate-binding protein [K13893]

The pathway described above: ABC transporters - Pseudomonas chlororaphis subsp. aurantiaca
KEGG pathway pcp02010
Class: Environmental Information Processing > Membrane transport

The ATP-binding cassette (ABC) transporters form one of the largest known protein families, and are widespread in bacteria, archaea, and eukaryotes. They couple ATP hydrolysis to active transport of a wide variety of substrates such as ions, sugars, lipids, sterols, peptides, proteins, and drugs. The structure of a prokaryotic ABC transporter usually consists of three components; typically two integral membrane proteins each having six transmembrane segments, two peripheral proteins that bind and hydrolyze ATP, and a periplasmic (or lipoprotein) substrate-binding protein. Many of the genes for the three components form operons as in fact observed in many bacterial and archaeal genomes. On the other hand, in a typical eukaryotic ABC transporter, the membrane spanning protein and the ATP-binding protein are fused, forming a multi-domain protein with the membrane-spanning domain (MSD) and the nucleotide-binding domain (NBD).
